One subsystem of Model Exported from COBRA Toolbox (emilpaulitz/PCM), a genome-scale metabolic model of an organism or community that the file does not name: 18 reactions and 10 genes.

- Nicotinamide adenine dinucleotide - reduced + Hydroxypyruvate + 0.447453 prot_standard → Glycerate + Nicotinamide adenine dinucleotide in the chloroplast. D-glycerate:NAD+ 2-oxidoreductase (EC 1.1.1.26, 1.1.1.29, 1.1.1.81), no gene assigned. Rhea 17905, 17906; KEGG R01388; MetaNetX MNXR100325. Imported from aragem model, gpr from Uniprot
- Adenosine 5-triphosphate + Glycerate + 0.335361 prot_G00304 → Adenosine 5-diphosphate + H+, proton + 3-Phosphoglycerate in the chloroplast. GCEA kinase (EC 2.7.1.31), encoded by ATZin9_1G71960. Rhea 23516, 23517; KEGG R01514; MetaNetX MNXR100328.
- O2, oxygen + Ribulose 1,5-bisphosphate + 3 rubisco carboxylation/oxygenation constraint + 1.14905 prot_G00248 + 3.0458 prot_G01635 → 2 H+, proton + 3-Phosphoglycerate + 2-Phosphoglycolate in the chloroplast. RuBisCO (EC 4.1.1.39), encoded by ATZin9_CG10280 and ATZin9_1G59370. Rhea 36631, 36632; KEGG R03140; MetaNetX MNXR191183.
- H2O, water + 2-Phosphoglycolate + 0.0315868 prot_G01316 → Orthophosphate + Glycolate in the chloroplast. 2-phosphoglycolate phosphohydrolase (EC 3.1.3.18), encoded by ATZin9_5G36290. Rhea 14369, 14370; KEGG R01334; MetaNetX MNXR102543.
- O2, oxygen + Ribulose 1,5-bisphosphate + 3 rubisco carboxylation/oxygenation constraint + 1.15339 prot_G01549 + 3.0458 prot_G01655 → 2 H+, proton + 3-Phosphoglycerate + 2-Phosphoglycolate in the chloroplast. RuBisCO (EC 4.1.1.39), encoded by ATZin9_CG10620 and ATZin9_5G37640. Rhea 36631, 36632; KEGG R03140; MetaNetX MNXR191183.
- O2, oxygen + Ribulose 1,5-bisphosphate + 3 rubisco carboxylation/oxygenation constraint + 1.15257 prot_G01525 + 3.0458 prot_G01655 → 2 H+, proton + 3-Phosphoglycerate + 2-Phosphoglycolate in the chloroplast. RuBisCO (EC 4.1.1.39), encoded by ATZin9_CG10620 and ATZin9_5G37650. Rhea 36631, 36632; KEGG R03140; MetaNetX MNXR191183.
- O2, oxygen + Ribulose 1,5-bisphosphate + 3 rubisco carboxylation/oxygenation constraint + 1.15339 prot_G01549 + 3.0458 prot_G01606 → 2 H+, proton + 3-Phosphoglycerate + 2-Phosphoglycolate in the chloroplast. RuBisCO (EC 4.1.1.39), encoded by ATZin9_CG10680 and ATZin9_5G37640. Rhea 36631, 36632; KEGG R03140; MetaNetX MNXR191183.
- O2, oxygen + Ribulose 1,5-bisphosphate + 3 rubisco carboxylation/oxygenation constraint + 1.15257 prot_G01525 + 3.0458 prot_G01606 → 2 H+, proton + 3-Phosphoglycerate + 2-Phosphoglycolate in the chloroplast. RuBisCO (EC 4.1.1.39), encoded by ATZin9_CG10680 and ATZin9_5G37650. Rhea 36631, 36632; KEGG R03140; MetaNetX MNXR191183.
- O2, oxygen + Ribulose 1,5-bisphosphate + 3 rubisco carboxylation/oxygenation constraint + 1.15339 prot_G01549 + 3.0458 prot_G01596 → 2 H+, proton + 3-Phosphoglycerate + 2-Phosphoglycolate in the chloroplast. RuBisCO (EC 4.1.1.39), encoded by ATZin9_CG10750 and ATZin9_5G37640. Rhea 36631, 36632; KEGG R03140; MetaNetX MNXR191183.
- O2, oxygen + Ribulose 1,5-bisphosphate + 3 rubisco carboxylation/oxygenation constraint + 1.15257 prot_G01525 + 3.0458 prot_G01596 → 2 H+, proton + 3-Phosphoglycerate + 2-Phosphoglycolate in the chloroplast. RuBisCO (EC 4.1.1.39), encoded by ATZin9_CG10750 and ATZin9_5G37650. Rhea 36631, 36632; KEGG R03140; MetaNetX MNXR191183.
- O2, oxygen + Ribulose 1,5-bisphosphate + 3 rubisco carboxylation/oxygenation constraint + 1.14905 prot_G00248 + 3.0458 prot_G01613 → 2 H+, proton + 3-Phosphoglycerate + 2-Phosphoglycolate in the chloroplast. RuBisCO (EC 4.1.1.39), encoded by ATZin9_CG10500 and ATZin9_1G59370. Rhea 36631, 36632; KEGG R03140; MetaNetX MNXR191183.
- O2, oxygen + Ribulose 1,5-bisphosphate + 3 rubisco carboxylation/oxygenation constraint + 1.14905 prot_G00248 + 3.0458 prot_G01655 → 2 H+, proton + 3-Phosphoglycerate + 2-Phosphoglycolate in the chloroplast. RuBisCO (EC 4.1.1.39), encoded by ATZin9_CG10620 and ATZin9_1G59370. Rhea 36631, 36632; KEGG R03140; MetaNetX MNXR191183.
- O2, oxygen + Ribulose 1,5-bisphosphate + 3 rubisco carboxylation/oxygenation constraint + 1.14905 prot_G00248 + 3.0458 prot_G01606 → 2 H+, proton + 3-Phosphoglycerate + 2-Phosphoglycolate in the chloroplast. RuBisCO (EC 4.1.1.39), encoded by ATZin9_CG10680 and ATZin9_1G59370. Rhea 36631, 36632; KEGG R03140; MetaNetX MNXR191183.
- O2, oxygen + Ribulose 1,5-bisphosphate + 3 rubisco carboxylation/oxygenation constraint + 1.14905 prot_G00248 + 3.0458 prot_G01596 → 2 H+, proton + 3-Phosphoglycerate + 2-Phosphoglycolate in the chloroplast. RuBisCO (EC 4.1.1.39), encoded by ATZin9_CG10750 and ATZin9_1G59370. Rhea 36631, 36632; KEGG R03140; MetaNetX MNXR191183.
- O2, oxygen + Ribulose 1,5-bisphosphate + 3 rubisco carboxylation/oxygenation constraint + 1.15339 prot_G01549 + 3.0458 prot_G01635 → 2 H+, proton + 3-Phosphoglycerate + 2-Phosphoglycolate in the chloroplast. RuBisCO (EC 4.1.1.39), encoded by ATZin9_CG10280 and ATZin9_5G37640. Rhea 36631, 36632; KEGG R03140; MetaNetX MNXR191183.
- O2, oxygen + Ribulose 1,5-bisphosphate + 3 rubisco carboxylation/oxygenation constraint + 1.15257 prot_G01525 + 3.0458 prot_G01635 → 2 H+, proton + 3-Phosphoglycerate + 2-Phosphoglycolate in the chloroplast. RuBisCO (EC 4.1.1.39), encoded by ATZin9_CG10280 and ATZin9_5G37650. Rhea 36631, 36632; KEGG R03140; MetaNetX MNXR191183.
- O2, oxygen + Ribulose 1,5-bisphosphate + 3 rubisco carboxylation/oxygenation constraint + 1.15339 prot_G01549 + 3.0458 prot_G01613 → 2 H+, proton + 3-Phosphoglycerate + 2-Phosphoglycolate in the chloroplast. RuBisCO (EC 4.1.1.39), encoded by ATZin9_CG10500 and ATZin9_5G37640. Rhea 36631, 36632; KEGG R03140; MetaNetX MNXR191183.
- O2, oxygen + Ribulose 1,5-bisphosphate + 3 rubisco carboxylation/oxygenation constraint + 1.15257 prot_G01525 + 3.0458 prot_G01613 → 2 H+, proton + 3-Phosphoglycerate + 2-Phosphoglycolate in the chloroplast. RuBisCO (EC 4.1.1.39), encoded by ATZin9_CG10500 and ATZin9_5G37650. Rhea 36631, 36632; KEGG R03140; MetaNetX MNXR191183.

Genes: ATZin9_1G71960, ATZin9_5G36290, ATZin9_CG10280, ATZin9_1G59370, ATZin9_CG10620, ATZin9_5G37640, ATZin9_5G37650, ATZin9_CG10680, ATZin9_CG10750, ATZin9_CG10500

Subsystem: MetaCyc:photorespiration III